# Alanine, aspartate and glutamate metabolism - Enterobacter sp. AN-K1
KEGG pathway enk00250
Organism: Enterobacter sp. AN-K1 (Prokaryotes > Bacteria > Enterobacteria > Enterobacter)
The steps and any description are KEGG's general ones. This genome's genes are matched to them by orthology.
Class: Metabolism > Amino acid metabolism

GABA (gamma-Aminobutyrate) shunt (module M00027, partly present)
Step 1: L-Glutamate => 4-Aminobutanoate. Reaction R00261. No gene is listed for this step.
Step 2: 4-Aminobutanoate <=> Succinate semialdehyde. 4-Aminobutanoate + 2-Oxoglutarate <=> Succinate semialdehyde + L-Glutamate (R01648, EC 2.6.1.19). Catalysed by 4-aminobutyrate aminotransferase: LOC22_09250.
Step 3: Succinate semialdehyde => Succinate. Succinate semialdehyde + NAD+ + H2O <=> Succinate + NADH + H+ (R00713, EC 1.2.1.16, 1.2.1.24). Catalysed by succinate-semialdehyde dehydrogenase / glutarate-semialdehyde dehydrogenase: LOC22_08315, LOC22_13730; succinate-semialdehyde dehydrogenase: sad (LOC22_21180). Alternatively: Succinate semialdehyde + NADP+ + H2O <=> Succinate + NADPH + H+ (R00714, EC 1.2.1.16, 1.2.1.79). Catalysed by succinate-semialdehyde dehydrogenase / glutarate-semialdehyde dehydrogenase: LOC22_08315, LOC22_13730; succinate-semialdehyde dehydrogenase: sad.

Further reactions
- L-Glutamate <=> Ammonia + 2-Oxoglutarate. L-Glutamate + NADP+ + H2O <=> 2-Oxoglutarate + Ammonia + NADPH + H+ (R00248, EC 1.4.1.13, 1.4.1.4). Catalysed by glutamate dehydrogenase (NADP+): gdhA (LOC22_19355); glutamate synthase (NADPH) large chain: gltB (LOC22_08210); glutamate synthase (NADPH) small chain: gltD (LOC22_08215).
- L-Glutamine + 2-Oxoglutarate => L-Glutamate. 2 L-Glutamate + NADP+ <=> L-Glutamine + 2-Oxoglutarate + NADPH + H+ (R00114, EC 1.4.1.13). Catalysed by glutamate synthase (NADPH) large chain: gltB; glutamate synthase (NADPH) small chain: gltD.
- L-Glutamate => L-Glutamine. ATP + L-Glutamate + Ammonia <=> ADP + Orthophosphate + L-Glutamine (R00253, EC 6.3.1.2). Catalysed by glutamine synthetase: glnA (LOC22_10455).
- L-Glutamine => Ammonia + L-Glutamate. L-Glutamine + H2O <=> L-Glutamate + Ammonia (R00256, EC 3.5.1.2, 6.3.5.5). Catalysed by glutaminase: glsB (LOC22_21190); carbamoyl-phosphate synthase large subunit: carB (LOC22_14240); carbamoyl-phosphate synthase small subunit: carA (LOC22_14235).
- L-Glutamine => Carbamoyl phosphate. 2 ATP + L-Glutamine + HCO3- + H2O <=> 2 ADP + Orthophosphate + L-Glutamate + Carbamoyl phosphate (R00575, EC 6.3.5.5). Catalysed by carbamoyl-phosphate synthase large subunit: carB; carbamoyl-phosphate synthase small subunit: carA.
- 2-Oxoglutaramate => 2-Oxoglutarate. 2-Oxoglutaramate + H2O <=> 2-Oxoglutarate + Ammonia (R00269, EC 3.5.1.3). Catalysed by omega-amidase: LOC22_15160.
- L-Glutamine => D-Glucosamine 6-phosphate. L-Glutamine + D-Fructose 6-phosphate <=> L-Glutamate + D-Glucosamine 6-phosphate (R00768, EC 2.6.1.16). Catalysed by glutamine---fructose-6-phosphate transaminase (isomerizing): glmS (LOC22_10675).
- L-Glutamine => 5-Phosphoribosylamine. 5-Phosphoribosylamine + Diphosphate + L-Glutamate <=> L-Glutamine + 5-Phospho-alpha-D-ribose 1-diphosphate + H2O (R01072, EC 2.4.2.14). Catalysed by amidophosphoribosyltransferase: purF (LOC22_03640).
- (S)-1-Pyrroline-5-carboxylate <=> L-Glutamate. (S)-1-Pyrroline-5-carboxylate + NAD+ + 2 H2O <=> L-Glutamate + NADH + H+ (R00707, EC 1.2.1.88). Catalysed by RHH-type transcriptional regulator, proline utilization regulon repressor / proline dehydrogenase / delta 1-pyrroline-5-carboxylate dehydrogenase: putA (LOC22_18620).
- (S)-1-Pyrroline-5-carboxylate <=> L-Glutamate. (S)-1-Pyrroline-5-carboxylate + NADP+ + 2 H2O <=> L-Glutamate + NADPH + H+ (R00708, EC 1.2.1.88). Catalysed by RHH-type transcriptional regulator, proline utilization regulon repressor / proline dehydrogenase / delta 1-pyrroline-5-carboxylate dehydrogenase: putA.
- L-Alanine <=> Pyruvate. L-Alanine + 2-Oxoglutarate <=> Pyruvate + L-Glutamate (R00258, EC 2.6.1.2). Catalysed by alanine-synthesizing transaminase: alaA (LOC22_03490).
- 2-Oxosuccinamate => Oxaloacetate. 2-Oxosuccinamate + H2O <=> Oxaloacetate + Ammonia (R00348, EC 3.5.1.3). Catalysed by omega-amidase: LOC22_15160.
- L-Aspartate <=> Oxaloacetate. L-Aspartate + 2-Oxoglutarate <=> Oxaloacetate + L-Glutamate (R00355, EC 2.6.1.1). Catalysed by aspartate aminotransferase: LOC22_18305.
- L-Aspartate => Oxaloacetate. L-Aspartate + H2O + Oxygen <=> Oxaloacetate + Ammonia + Hydrogen peroxide (R00357, EC 1.4.3.16). Catalysed by L-aspartate oxidase: nadB (LOC22_04955).
- L-Aspartate => L-Asparagine. ATP + L-Aspartate + Ammonia <=> AMP + Diphosphate + L-Asparagine (R00483, EC 6.3.1.1). Catalysed by aspartate--ammonia ligase: asnA (LOC22_10600).
- L-Asparagine => L-Aspartate. L-Asparagine + H2O <=> L-Aspartate + Ammonia (R00485, EC 3.5.1.1). Catalysed by L-asparaginase: ansA (LOC22_19330); L-asparaginase / beta-aspartyl-peptidase: iaaA (LOC22_17745).
- L-Aspartate => Fumarate. L-Aspartate <=> Fumarate + Ammonia (R00490, EC 4.3.1.1). Catalysed by aspartate ammonia-lyase: aspA (LOC22_12735).
- L-Aspartate <=> L-Asparagine. ATP + L-Aspartate + L-Glutamine + H2O <=> AMP + Diphosphate + L-Asparagine + L-Glutamate (R00578, EC 6.3.5.4). Catalysed by asparagine synthase (glutamine-hydrolysing): asnB (LOC22_16955).
- L-Aspartate => N6-(1,2-Dicarboxyethyl)-AMP. GTP + IMP + L-Aspartate <=> GDP + Orthophosphate + N6-(1,2-Dicarboxyethyl)-AMP (R01135, EC 6.3.4.4). Catalysed by adenylosuccinate synthase: LOC22_12945.
- N6-(1,2-Dicarboxyethyl)-AMP => Fumarate. N6-(1,2-Dicarboxyethyl)-AMP <=> Fumarate + AMP (R01083, EC 4.3.2.2). Catalysed by adenylosuccinate lyase: purB (LOC22_19170).
- L-Aspartate => N-Carbamoyl-L-aspartate. Carbamoyl phosphate + L-Aspartate <=> Orthophosphate + N-Carbamoyl-L-aspartate (R01397, EC 2.1.3.2). Catalysed by aspartate carbamoyltransferase catalytic subunit: pyrB (LOC22_13370); aspartate carbamoyltransferase regulatory subunit: pyrI (LOC22_13365).
- L-Aspartate => N-(L-Arginino)succinate. ATP + L-Citrulline + L-Aspartate <=> AMP + Diphosphate + N-(L-Arginino)succinate (R01954, EC 6.3.4.5). Catalysed by argininosuccinate synthase: argG (LOC22_07955).
- N-(L-Arginino)succinate => Fumarate. N-(L-Arginino)succinate <=> Fumarate + L-Arginine (R01086, EC 4.3.2.1). Catalysed by argininosuccinate lyase: argH (LOC22_10040).
